Glycine, serine and threonine metabolism in Veillonella seminalis (metagenomic species pangenome msp_0923)
Subsystem of Gut microbiome atlas model msp_0923, a genome-scale metabolic model of Veillonella seminalis (metagenomic species pangenome msp_0923). It holds 17 reactions.
The model file names no subsystems; reactions are grouped by the subsystem or pathway that their identifiers have in BiGG, VMH, KEGG or MetaCyc, so a group may be only a fragment of its pathway.

1. Succinyl-CoA:glycine C-succinyl-transferase(decarboxylating), EC 2.3.1.29, 2.3.1.37
   CoA + L-2-Amino-acetoacetate -> Acetyl-CoA + Glycine  (cytosol)

2. L-Threonine acetaldehyde-lyase, EC 4.1.2.5
   Glycine + Acetaldehyde -> L-Threonine  (cytosol)

3. L-threonine ammonia-lyase, EC 4.3.1.19
   L-Threonine -> NH3 + 2-Oxobutyrate  (cytosol)

4. L-Cystathionine Lysteine-lyase (deaminating), EC 4.4.1.1
   H2O + Cystathionine <-> NH3 + L-Cysteine + 2-Oxobutyrate  (cytosol)

5. 5,10-Methylenetetrahydrofolate:glycine hydroxymethyltransferase, EC 2.1.2.1
   H2O + Glycine + 5-10-Methylenetetrahydrofolate <-> L-Serine + Tetrahydrofolate  (cytosol)

6. L-serine ammonia-lyase, EC 4.2.1.13, 4.3.1.15, 4.3.1.17, 4.3.1.19
   L-Serine -> NH3 + Pyruvate  (cytosol)

7. L-Serine hydro-lyase (adding indoleglycerol-phosphate), EC 4.2.1.20
   L-Serine + Indoleglycerol phosphate -> H2O + L-Tryptophan + Glyceraldehyde3-phosphate  (cytosol)

8. CDPdiacylglycerol:L-serine 3-O-phosphatidyltransferase, EC 2.7.8.8
   L-Serine + CDP-diacylglycerol -> CMP + H+ + ps_BS  (cytosol)

9. ATP:L-aspartate 4-phosphotransferase, EC 2.7.2.4
   ATP + L-Aspartate + H+ <-> ADP + 4-Phospho-L-aspartate  (cytosol)

10. L-Aspartate-4-semialdehyde:NADP+ oxidoreductase (phosphorylating), EC 1.2.1.11
   NADP + Phosphate + L-Aspartate4-semialdehyde <-> NADPH + 4-Phospho-L-aspartate  (cytosol)

11. D-Glycerate:NADP+ 2-oxidoreductase, EC 1.1.1.26, 1.1.1.29, 1.1.1.81
   NADH + H+ + Hydroxypyruvate -> NAD + Glycerate  (cytosol)

12. D-Glycerate:NADP+ 2-oxidoreductase, EC 1.1.1.79, 1.1.1.81
   NADPH + H+ + Hydroxypyruvate -> NADP + Glycerate  (cytosol)

13. 3-Phospho-D-glycerate:NAD+ 2-oxidoreductase, EC 1.1.1.95
   NADH + H+ + 3-Phosphonooxypyruvate -> NAD + 3-Phosphoglycerate  (cytosol)

14. ATP:L-homoserine O-phosphotransferase, EC 2.7.1.39
   ATP + L-Homoserine -> ADP + O-Phospho-L-homoserine  (cytosol)

15. O-Phospho-L-homoserine phospho-lyase (adding water), EC 4.2.3.1, 4.2.99.2
   H2O + O-Phospho-L-homoserine -> Phosphate + H+ + L-Threonine  (cytosol)

16. L-Allothreonine acetaldehyde-lyase, EC 4.1.2.5
   L-Allothreonine -> Glycine + Acetaldehyde  (cytosol)

17. dihydrolipoylprotein:NAD+ oxidoreductase, EC 1.8.1.4
   NAD + Dihydrolipolprotein <-> NADH + H+ + Lipoylprotein  (cytosol)